Path2Models BMID000000142588: Sphingolipid metabolism
Organism: Terriglobus roseus (strain DSM 18391 / NRRL B-41598 / KBS 63)
3 reactions and 5 genes.
The model assigns no subsystems; reactions are grouped by the KEGG pathway of their KEGG reaction, so a group may be only a fragment of its pathway. Arrows are two-way because the pipeline did not curate directions.

1. Digalactosylceramide galactohydrolase, EC 3.2.1.22
   H2O + lactosyl-N-acylsphingosine <-> D-galactosyl-N-acylsphingosine + D-galactopyranose  (intracellular)
   Genes: Terro_2888 or Terro_4303

2. D-Glucosyl-N-acylsphingosine glucohydrolase, EC 3.2.1.45, 3.2.1.62
   H2O + beta-D-glucosyl-(1<->1)-ceramide <-> N-acylsphingosine + D-glucopyranose  (intracellular)
   Genes: Terro_0753 or Terro_0191 or Terro_3566

3. UDP-glucose:N-acylsphingosine D-glucosyltransferase, EC 2.4.1.80
   H(+) + UDP + beta-D-glucosyl-(1<->1)-ceramide <-> N-acylsphingosine + UDP-D-glucose(2-)  (intracellular)
   Genes: Terro_0191 or Terro_3566 or Terro_0753

Genes: Terro_2888, Terro_4303, Terro_0753, Terro_0191, Terro_3566